A KEGG organism pathway
Organism: Flagellimonas sp. MMG031 (Prokaryotes > Bacteria > Bacteroidota > Flagellimonas)
The steps and any description are KEGG's general ones. This genome's genes are matched to them by orthology.
Only part of this genome's gene assignments is listed here.

[Reactions]
* Pyruvate + Thiamin diphosphate => 2-(alpha-Hydroxyethyl)thiamine diphosphate. Pyruvate + Thiamin diphosphate <=> 2-(alpha-Hydroxyethyl)thiamine diphosphate + CO2 (R00014, EC 1.2.4.1). Catalysed by pyruvate dehydrogenase E1 component subunit alpha: pdhA (ABNE31_17010).
* 2-(alpha-Hydroxyethyl)thiamine diphosphate + Enzyme N6-(lipoyl)lysine <=> [Dihydrolipoyllysine-residue acetyltransferase] S-acetyldihydrolipoyllysine + Thiamin diphosphate (R03270, EC 1.2.4.1). Catalysed by pyruvate dehydrogenase E1 component subunit alpha: pdhA.
* [Dihydrolipoyllysine-residue acetyltransferase] S-acetyldihydrolipoyllysine <=> Acetyl-CoA + Enzyme N6-(dihydrolipoyl)lysine. Acetyl-CoA + Enzyme N6-(dihydrolipoyl)lysine <=> CoA + [Dihydrolipoyllysine-residue acetyltransferase] S-acetyldihydrolipoyllysine (R02569, EC 2.3.1.12). Catalysed by pyruvate dehydrogenase E2 component (dihydrolipoyllysine-residue acetyltransferase): ABNE31_17005.
* Enzyme N6-(dihydrolipoyl)lysine <=> Enzyme N6-(lipoyl)lysine. Enzyme N6-(dihydrolipoyl)lysine + NAD+ <=> Enzyme N6-(lipoyl)lysine + NADH + H+ (R07618, EC 1.8.1.4). Catalysed by dihydrolipoyl dehydrogenase: lpdA (ABNE31_08065), lpdA (ABNE31_12035).
* Pyruvate <=> Phosphoenolpyruvate. ATP + Pyruvate + Orthophosphate <=> AMP + Phosphoenolpyruvate + Diphosphate (R00206, EC 2.7.9.1). Catalysed by pyruvate, orthophosphate dikinase: ppdK (ABNE31_08945).
* Oxaloacetate <=> (S)-Malate. (S)-Malate + NAD+ <=> Oxaloacetate + NADH + H+ (R00342, EC 1.1.1.37). Catalysed by malate dehydrogenase: mdh (ABNE31_16095).
* Acetate <=> Acetyl adenylate. ATP + Acetate <=> Diphosphate + Acetyl adenylate (R00316, EC 6.2.1.1). Catalysed by acetyl-CoA synthetase: acs (ABNE31_09605).
* Acetyl adenylate <=> Acetyl-CoA. Acetyl adenylate + CoA <=> AMP + Acetyl-CoA (R00236, EC 6.2.1.1). Catalysed by acetyl-CoA synthetase: acs.
* Pyruvate => Oxaloacetate. ATP + Pyruvate + HCO3- <=> ADP + Orthophosphate + Oxaloacetate (R00344, EC 6.4.1.1). Catalysed by pyruvate carboxylase subunit A: accC (ABNE31_14950).
* Acetyl-CoA => Malonyl-CoA. ATP + Acetyl-CoA + HCO3- <=> ADP + Orthophosphate + Malonyl-CoA (R00742, EC 6.4.1.2). Catalysed by acetyl-CoA carboxylase, biotin carboxylase subunit: accC (ABNE31_02470); acetyl-CoA carboxylase carboxyl transferase subunit beta: accD (ABNE31_06535); acetyl-CoA carboxylase biotin carboxyl carrier protein: accB (ABNE31_02465).
* Acetyl-CoA => alpha-Isopropylmalate. alpha-Isopropylmalate + CoA <=> Acetyl-CoA + 3-Methyl-2-oxobutanoic acid + H2O (R01213, EC 2.3.3.13). Catalysed by 2-isopropylmalate synthase: ABNE31_12370.
* (R)-Lactate <=> Pyruvate. (R)-Lactate + NAD+ <=> Pyruvate + NADH + H+ (R00704, EC 1.1.1.28). Catalysed by D-lactate dehydrogenase: ABNE31_08880.
* Oxaloacetate <=> Phosphoenolpyruvate. ATP + Oxaloacetate <=> ADP + Phosphoenolpyruvate + CO2 (R00341, EC 4.1.1.49). Catalysed by phosphoenolpyruvate carboxykinase (ATP): pckA (ABNE31_01255), pckA (ABNE31_05240).
* (S)-Malate <=> Fumarate. (S)-Malate <=> Fumarate + H2O (R01082, EC 4.2.1.2). Catalysed by fumarate hydratase, class II: fumC (ABNE31_10610).

This pathway is Pyruvate metabolism - Flagellimonas sp. MMG031.
KEGG pathway fld00620
Class: Metabolism > Carbohydrate metabolism

[Modules complete in this genome]
* CAM (Crassulacean acid metabolism), light (M00169)
